Biosynthesis of nucleotide sugars - Moraxella sp. K02
KEGG pathway mork01250
Organism: Moraxella sp. K02 (Prokaryotes > Bacteria > other Gammaproteobacteria > Moraxella)
The steps and any description are KEGG's general ones. This genome's genes are matched to them by orthology.
Only part of this genome's gene assignments is listed here.
Class: Pathway map

UDP-MurNAc biosynthesis, Fru-6P => UDP-MurNAc (module M00995, complete in this genome)
1) D-Fructose 6-phosphate => D-Glucosamine 6-phosphate. L-Glutamine + D-Fructose 6-phosphate <=> L-Glutamate + D-Glucosamine 6-phosphate (R00768, EC 2.6.1.16). Catalysed by glutamine---fructose-6-phosphate transaminase (isomerizing): glmS (MOXK02_20480).
2) D-Glucosamine 6-phosphate => alpha-D-Glucosamine 1-phosphate. alpha-D-Glucosamine 1-phosphate <=> D-Glucosamine 6-phosphate (R02060, EC 5.4.2.10). Catalysed by phosphoglucosamine mutase: glmM (MOXK02_09580).
3) alpha-D-Glucosamine 1-phosphate => N-Acetyl-alpha-D-glucosamine 1-phosphate. Acetyl-CoA + alpha-D-Glucosamine 1-phosphate <=> CoA + N-Acetyl-alpha-D-glucosamine 1-phosphate (R05332, EC 2.3.1.157). Catalysed by bifunctional UDP-N-acetylglucosamine pyrophosphorylase / glucosamine-1-phosphate N-acetyltransferase: glmU (MOXK02_20490).
4) N-Acetyl-alpha-D-glucosamine 1-phosphate => UDP-N-acetyl-alpha-D-glucosamine. UTP + N-Acetyl-alpha-D-glucosamine 1-phosphate <=> Diphosphate + UDP-N-acetyl-alpha-D-glucosamine (R00416, EC 2.7.7.23). Catalysed by bifunctional UDP-N-acetylglucosamine pyrophosphorylase / glucosamine-1-phosphate N-acetyltransferase: glmU.
5) UDP-N-acetyl-alpha-D-glucosamine => UDP-N-acetyl-3-(1-carboxyvinyl)-D-glucosamine. Phosphoenolpyruvate + UDP-N-acetyl-alpha-D-glucosamine <=> UDP-N-acetyl-3-(1-carboxyvinyl)-D-glucosamine + Orthophosphate (R00660, EC 2.5.1.7). Catalysed by UDP-N-acetylglucosamine 1-carboxyvinyltransferase: murA (MOXK02_16330).
6) UDP-N-acetyl-3-(1-carboxyvinyl)-D-glucosamine => UDP-N-acetylmuramate. UDP-N-acetylmuramate + NAD+ <=> UDP-N-acetyl-3-(1-carboxyvinyl)-D-glucosamine + NADH + H+ (R03191, EC 1.3.1.98). Catalysed by UDP-N-acetylmuramate dehydrogenase: murB (MOXK02_12140). Alternatively: UDP-N-acetylmuramate + NADP+ <=> UDP-N-acetyl-3-(1-carboxyvinyl)-D-glucosamine + NADPH + H+ (R03192, EC 1.3.1.98). Catalysed by UDP-N-acetylmuramate dehydrogenase: murB.

CMP-KDO biosynthesis, ribulose-5P => CMP-KDO (module M00063, complete in this genome)
1) D-Ribulose 5-phosphate => D-Arabinose 5-phosphate. Reaction R01530.
2) D-Arabinose 5-phosphate => 3-Deoxy-D-manno-octulosonate 8-phosphate. 3-Deoxy-D-manno-octulosonate 8-phosphate + Orthophosphate <=> Phosphoenolpyruvate + D-Arabinose 5-phosphate + H2O (R03254, EC 2.5.1.55). Catalysed by 2-dehydro-3-deoxyphosphooctonate aldolase (KDO 8-P synthase): kdsA (MOXK02_03820).
3) 3-Deoxy-D-manno-octulosonate 8-phosphate => 3-Deoxy-D-manno-octulosonate. Reaction R03350.
4) 3-Deoxy-D-manno-octulosonate => CMP-3-deoxy-D-manno-octulosonate. CTP + 3-Deoxy-D-manno-octulosonate <=> Diphosphate + CMP-3-deoxy-D-manno-octulosonate (R03351, EC 2.7.7.38). Catalysed by 3-deoxy-manno-octulosonate cytidylyltransferase (CMP-KDO synthetase): kdsB (MOXK02_10770).

Further reactions
  UDP-N-acetyl-alpha-D-glucosamine => UDP-2-acetamido-2,6-dideoxy-beta-L-arabino-hexos-4-ulose. UDP-N-acetyl-alpha-D-glucosamine <=> UDP-2-acetamido-2,6-dideoxy-beta-L-arabino-hexos-4-ulose + H2O (R09697, EC 4.2.1.115). Catalysed by UDP-N-acetylglucosamine 4,6-dehydratase: pseB (MOXK02_14850).
  D-Mannose 6-phosphate <=> D-Mannose 1-phosphate (R01818, EC 5.4.2.8). Catalysed by phosphomannomutase: cpsG (MOXK02_21610).
  D-Glucose 1-phosphate => UDP-glucose. UTP + D-Glucose 1-phosphate <=> Diphosphate + UDP-glucose (R00289, EC 2.7.7.9). Catalysed by UTP--glucose-1-phosphate uridylyltransferase: galU (MOXK02_19850).
  UDP-glucose <=> UDP-alpha-D-galactose (R00291, EC 5.1.3.2). Catalysed by UDP-glucose 4-epimerase: galE (MOXK02_19820).
  alpha-D-Glucose 6-phosphate <=> D-Fructose 6-phosphate (R13199, EC 5.3.1.9). Catalysed by glucose-6-phosphate isomerase: pgi (MOXK02_19840).

Modules complete in this genome
  CMP-KDO biosynthesis, ribulose-5P => CMP-KDO (M00063)
  UDP-GlcNAc biosynthesis, prokaryotes, Fru-6P => UDP-GlcNAc (M00909)
  UDP-MurNAc biosynthesis, Fru-6P => UDP-MurNAc (M00995)
